Ubiquinone and other terpenoid-quinone biosynthesis in Limosilactobacillus ingluviei
Subsystem of Lactobacillus ingluviei strain DSM 14792 (Tjmoutinho/Lactobacillus), a genome-scale metabolic model of Limosilactobacillus ingluviei. It holds 13 reactions and 10 genes.
The model file names no subsystems; reactions are grouped by the subsystem or pathway that their identifiers have in BiGG, VMH, KEGG or MetaCyc, so a group may be only a fragment of its pathway.

reaction | equation | compartment | EC | gene rule | PMID
rxn00527_c: L-Tyrosine:2-oxoglutarate aminotransferase | 2-Oxoglutarate + L-Tyrosine <-> L-Glutamate + p-hydroxyphenylpyruvate | cytosol | 2.6.1.1, 2.6.1.5, 2.6.1.57 | 148604_._4_._peg_._1458 or 148604_._4_._peg_._174 or 148604_._4_._peg_._1925 or 148604_._4_._peg_._275 | -
rxn01258_c: Chorismate hydroxymutase | Chorismate <-> Isochorismate | cytosol | 5.4.4.2, 5.4.99.6 | 148604_._4_._peg_._1588 or 148604_._4_._peg_._1588 or 148604_._4_._peg_._1588 | -
rxn11702_c: 2-succinyl-5-enolpyruvyl-6-hydroxy-3-cyclohexene-1-carboxylate synthase | 2-Oxoglutarate + H+ + Isochorismate -> CO2 + 2-Succinyl-5-enolpyruvyl-6-hydroxy-3-cyclohexene-1-carboxylate | cytosol | 2.2.1.9 | 148604_._4_._peg_._1589 | -
rxn11703_c: 2-succinyl-6-hydroxy-2,4-cyclohexadiene-1-carboxylate synthase | 2-Succinyl-5-enolpyruvyl-6-hydroxy-3-cyclohexene-1-carboxylate -> Pyruvate + SHCHC | cytosol | 4.2.99.20 | 148604_._4_._peg_._1590 | -
rxn02832_c: (1R,6R)-6-hydroxy-2-succinylcyclohexa-2,4-diene-1-carboxylate hydrolyase (2-succinylbenzoate-forming) | SHCHC -> H2O + Succinylbenzoate | cytosol | 4.2.1.113 | 148604_._4_._peg_._2055 | -
rxn02831_c: O-Succinylbenzoate:CoA ligase (AMP-forming) | ATP + CoA + Succinylbenzoate -> PPi + AMP + H+ + Succinylbenzoyl-CoA | cytosol | 6.2.1.26 | 148604_._4_._peg_._1573 | -
rxn05024_c: 4-(2-carboxyphenyl)-4-oxobutanoyl-CoA dehydratase (cyclizing) | H+ + Succinylbenzoyl-CoA -> H2O + 1,4-Dihydroxy-2-naphthoyl-CoA | cytosol | 4.1.3.36 | 148604_._4_._peg_._1574 | -
rxn03893_c: all-trans-octaprenyl-diphosphate:4-hydroxybenzoate 3-octaprenyltransferase | 4-Hydroxybenzoate + Farnesylfarnesylgeraniol -> PPi + H+ + 3-Octaprenyl-4-hydroxybenzoate | cytosol | 2.5.1.-, 2.5.1.39 | - | -
rxn03393_c: 3-octaprenyl-4-hydroxybenzoate carboxy-lyase | H+ + 3-Octaprenyl-4-hydroxybenzoate -> CO2 + 2-Octaprenylphenol | cytosol | 4.1.1.- | - | -
rxn03395_c: S-adenosyl-L-methionine:3-(all-trans-octaprenyl)benzene-1,2-diol 2-O-methyltransferase | S-Adenosyl-L-methionine + 2-Octaprenyl-6-hydroxyphenol -> S-Adenosyl-homocysteine + H+ + 2-Octaprenyl-6-methoxyphenol | cytosol | 2.1.1.222 | - | -
rxn03397_c | S-Adenosyl-L-methionine + 2-Octaprenyl-6-methoxy-1,4-benzoquinone -> S-Adenosyl-homocysteine + H+ + 2-Octaprenyl-3-methyl-6-methoxy-1,4-benzoquinone | cytosol | 2.1.1.201 | - | -
rxn04139_c: 2-Octaprenyl-3-methyl-6-methoxy-1,4-benzoquinone ,NADPH2:oxygen oxidoreductase | NADPH + O2 + H+ + 2-Octaprenyl-3-methyl-6-methoxy-1,4-benzoquinone -> H2O + NADP + 2-Octaprenyl-3-methyl-5-hydroxy-6-methoxy-1,4-benzoquinone | cytosol | 1.14.13.- | - | -
rxn11946_c: 3-demethylubiquinone-9 3-o-methyltransferase | S-Adenosyl-L-methionine + 2-Octaprenyl-3-methyl-5-hydroxy-6-methoxy-1,4-benzoquinone -> S-Adenosyl-homocysteine + H+ + Ubiquinone-8 | cytosol | 2.1.1.64 | - | -